Fatty acid synthesis in an organism or community that the file does not name
Subsystem of SRR9222101.asm1 (Gibbons-Lab/2021_microbiome_course_data), a genome-scale metabolic model of an organism or community that the file does not name. It holds 4 reactions and 7 genes.
The model file names no subsystems; reactions are grouped by the subsystem or pathway that their identifiers have in BiGG, VMH, KEGG or MetaCyc, so a group may be only a fragment of its pathway.

1. Fatty acid biosynthesis (n-C14:1)
   Dodecanoyl-ACP (n-C12:0ACP) + 2 H+ + Malonyl-[acyl-carrier protein] + Nicotinamide adenine dinucleotide phosphate - reduced => Acyl carrier protein + CO2 + H2O + Nicotinamide adenine dinucleotide phosphate + Cis-tetradec-7-enoyl-[acyl-carrier protein] (n-C14:1)  (cytosol)
   Genes: (k141_13_10 and k141_13_5 and k141_13_6) or (k141_13_10 and k141_13_5 and k141_13_6 and k141_13_7)

2. B-ketoacyl synthetase (octadecanoate), EC 2.3.1.41
   Acetyl-CoA + 23 H+ + 8 Malonyl CoA + 16 Nicotinamide adenine dinucleotide phosphate - reduced => 8 CO2 + 9 Coenzyme A + 7 H2O + 16 Nicotinamide adenine dinucleotide phosphate + Octadecanoate (n-C18:0)  (cytosol)
   Genes: (k141_13_11 and k141_13_5 and k141_13_6 and k141_13_7 and k141_13_8) or (k141_13_5 and k141_13_6 and k141_13_7 and k141_13_8 and k141_22_39)

3. B-ketoacyl synthetase (n-C18:1)
   Acetyl-CoA + 22 H+ + 8 Malonyl CoA + 15 Nicotinamide adenine dinucleotide phosphate - reduced => 8 CO2 + 9 Coenzyme A + 7 H2O + 15 Nicotinamide adenine dinucleotide phosphate + Octadecenoate (n-C18:1)  (cytosol)
   Genes: (k141_13_11 and k141_13_5 and k141_13_6 and k141_13_7 and k141_13_8) or (k141_13_5 and k141_13_6 and k141_13_7 and k141_13_8 and k141_22_39)

4. B-ketoacyl synthetase (n-C16:1)
   Acetyl-CoA + 19 H+ + 7 Malonyl CoA + 13 Nicotinamide adenine dinucleotide phosphate - reduced => 7 CO2 + 8 Coenzyme A + 6 H2O + Hexadecenoate (n-C16:1) + 13 Nicotinamide adenine dinucleotide phosphate  (cytosol)
   Genes: (k141_13_11 and k141_13_5 and k141_13_6 and k141_13_7 and k141_13_8) or (k141_13_5 and k141_13_6 and k141_13_7 and k141_13_8 and k141_22_39)